186192.0 (lanl/friendlyNets): Fatty Acid Degradation
Organism: Marinithermus hydrothermalis
10 reactions and 14 genes.
The model file names no subsystems; reactions are grouped by the subsystem or pathway that their identifiers have in BiGG, VMH, KEGG or MetaCyc, so a group may be only a fragment of its pathway.

1. Octanoyl-CoA:oxygen 2-oxidoreductase, EC 1.3.3.6, 1.3.99.-, 1.3.99.13
   Octanoyl-CoA + FAD + H+ ⇌ (2E)-Octenoyl-CoA + FADH2  (cytosol)
   Genes: AEB12379.1

2. (S)-3-Hydroxybutanoyl-CoA:NAD+ oxidoreductase, EC 1.1.1.211, 1.1.1.35
   NAD + (S)-3-Hydroxybutyryl-CoA ⇌ NADH + H+ + Acetoacetyl-CoA  (cytosol)
   Genes: AEB12122.1 or AEB12812.1 or AEB10858.1 or AEB12020.1 or AEB12007.1

3. Acetyl-CoA:acetyl-CoA C-acetyltransferase, EC 2.3.1.9
   2 Acetyl-CoA ⇌ CoA + Acetoacetyl-CoA  (cytosol)
   Genes: AEB10806.1 or AEB12013.1 or AEB11797.1 or AEB10806.1 or AEB12013.1 or AEB11797.1

4. Lauroyl-CoA:(acceptor) 2,3-oxidoreductase, EC 1.3.3.6, 1.3.99.-, 1.3.99.13
   Lauroyl-CoA + FAD + H+ ⇌ (2E)-Dodecenoyl-CoA + FADH2  (cytosol)
   Genes: AEB12379.1

5. Decanoyl-CoA:(acceptor) 2,3-oxidoreductase, EC 1.3.3.6, 1.3.99.-, 1.3.99.13
   Decanoyl-CoA + FAD + H+ ⇌ FADH2 + (2E)-Decenoyl-CoA  (cytosol)
   Genes: AEB12379.1

6. Glutaryl-CoA:(acceptor) 2,3-oxidoreductase (decarboxylating), EC 1.3.99.7
   Glutaryl-CoA + FAD + H+ → Crotonyl-CoA + CO2 + FADH2  (cytosol)
   Genes: AEB12323.1

7. Butanoyl-CoA:oxygen 2-oxidoreductase, EC 1.3.3.6, 1.3.8.1, 1.3.99.-
   Crotonyl-CoA + FADH2 → Butyryl-CoA + FAD + H+  (cytosol)
   Genes: AEB11272.1 or AEB10830.1 or AEB10805.1 or AEB12379.1

8. (S)-3-Hydroxybutanoyl-CoA hydro-lyase, EC 4.2.1.-, 4.2.1.17, 4.2.1.55
   (S)-3-Hydroxybutyryl-CoA ⇌ H2O + Crotonyl-CoA  (cytosol)
   Genes: AEB12812.1 or AEB10858.1 or AEB12020.1 or AEB11669.1

9. Palmitoyl-CoA:oxygen 2-oxidoreductase, EC 1.3.3.6, 1.3.8.9, 1.3.99.-
   FAD + H+ + Palmitoyl-CoA ⇌ FADH2 + (2E)-Hexadecenoyl-CoA  (cytosol)
   Genes: AEB12379.1

10. Hexanoyl-CoA:(acceptor) 2,3-oxidoreductase, EC 1.3.3.6, 1.3.8.1, 1.3.99.-
   FAD + H+ + Hexanoyl-CoA ⇌ (2E)-Hexenoyl-CoA + FADH2  (cytosol)
   Genes: AEB12379.1